A KEGG organism pathway
Organism: Escherichia coli O104:H4 2009EL-2050 (EAEC) (Prokaryotes > Bacteria > Enterobacteria > Escherichia)
Genes are placed on KEGG's reference pathway by orthology. The organism may not use every step.

Reactions
- Propenoyl-CoA <=> 3-Hydroxypropionyl-CoA. 3-Hydroxypropionyl-CoA <=> Propenoyl-CoA + H2O (R03045, EC 4.2.1.17). Catalysed by enoyl-CoA hydratase: O3M_13480; 3-hydroxyacyl-CoA dehydrogenase / enoyl-CoA hydratase / 3-hydroxybutyryl-CoA epimerase: fadJ (O3M_07740); 3-hydroxyacyl-CoA dehydrogenase / enoyl-CoA hydratase / 3-hydroxybutyryl-CoA epimerase / enoyl-CoA isomerase: fadB (O3M_24555).
- (R)-Methylmalonyl-CoA <=> Succinyl-CoA (R00833, EC 5.4.99.2). Catalysed by methylmalonyl-CoA mutase: O3M_04930, O3M_04935.
- Oxaloacetate + Propanoyl-CoA <=> 2-Methylcitrate. 2-Methylcitrate + CoA <=> Propanoyl-CoA + Oxaloacetate + H2O (R00931, EC 2.3.3.5). Catalysed by 2-methylcitrate synthase: O3M_19795.
- 2-Methylcitrate => (Z)-But-2-ene-1,2,3-tricarboxylate. 2-Methylcitrate <=> (Z)-But-2-ene-1,2,3-tricarboxylate + H2O (R04424, EC 4.2.1.79). Catalysed by 2-methylcitrate dehydratase: prpD (O3M_19790).
- (Z)-But-2-ene-1,2,3-tricarboxylate <=> (2S,3R)-3-Hydroxybutane-1,2,3-tricarboxylate. (2S,3R)-3-Hydroxybutane-1,2,3-tricarboxylate <=> (Z)-But-2-ene-1,2,3-tricarboxylate + H2O (R04425, EC 4.2.1.99). Catalysed by aconitate hydratase 2 / 2-methylisocitrate dehydratase: O3M_20875; aconitate hydratase A / 2-methylisocitrate dehydratase: O3M_13935.
- (2S,3R)-3-Hydroxybutane-1,2,3-tricarboxylate <=> Succinate. (2S,3R)-3-Hydroxybutane-1,2,3-tricarboxylate <=> Pyruvate + Succinate (R00409, EC 4.1.3.30). Catalysed by isocitrate/methylisocitrate lyase: O3M_23725; methylisocitrate lyase: prpB (O3M_19800).
- Propanoyl-CoA <=> Propionyladenylate. Propionyladenylate + CoA <=> AMP + Propanoyl-CoA (R00926, EC 6.2.1.1, 6.2.1.17). Catalysed by acetyl-CoA synthetase: O3M_23425; propionyl-CoA synthetase: prpE (O3M_19785).
- Propionyladenylate <=> Propanoate. ATP + Propanoate <=> Diphosphate + Propionyladenylate (R01354, EC 6.2.1.1, 6.2.1.17). Catalysed by acetyl-CoA synthetase: O3M_23425; propionyl-CoA synthetase: prpE.
- Propanoyl phosphate <=> Propanoyl-CoA. Propanoyl-CoA + Orthophosphate <=> Propanoyl phosphate + CoA (R00921, EC 2.3.1.8). Catalysed by phosphate acetyltransferase: O3M_07960.
- Propanoyl-CoA => Succinyl-CoA. Propanoyl-CoA + Succinate <=> Succinyl-CoA + Propanoate (R11773, EC 2.8.3.27). Catalysed by propionyl-CoA:succinyl-CoA transferase: O3M_04915.
- 2-Oxobutanoate <=> Propanoyl-CoA. 2-Oxobutanoate + CoA <=> Propanoyl-CoA + Formate (R06987, EC 2.3.1.54). Catalysed by formate C-acetyltransferase: O3M_03410, O3M_16810.
- Enzyme N6-(dihydrolipoyl)lysine => Enzyme N6-(lipoyl)lysine. Enzyme N6-(dihydrolipoyl)lysine + NAD+ <=> Enzyme N6-(lipoyl)lysine + NADH + H+ (R07618, EC 1.8.1.4). Catalysed by dihydrolipoyl dehydrogenase: O3M_20885.
- Propanoate <=> Propanoyl phosphate. ATP + Propanoate <=> ADP + Propanoyl phosphate (R01353, EC 2.7.2.1, 2.7.2.15). Catalysed by acetate kinase: O3M_07965; propionate kinase: O3M_03405.
- Propenoyl-CoA => Propanoyl-CoA. Propanoyl-CoA + NADP+ <=> Propenoyl-CoA + NADPH + H+ (R00919, EC 1.3.1.-). Catalysed by acrylyl-CoA reductase (NADPH): O3M_02745.
- beta-Alanine <=> 3-Oxopropanoate. beta-Alanine + 2-Oxoglutarate <=> 3-Oxopropanoate + L-Glutamate (R00908, EC 2.6.1.19). Catalysed by 4-aminobutyrate aminotransferase: O3M_13795; 4-aminobutyrate aminotransferase / (S)-3-amino-2-methylpropionate transaminase / 5-aminovalerate transaminase: O3M_06285.
- Acetyl-CoA => Malonyl-CoA. ATP + Acetyl-CoA + HCO3- <=> ADP + Orthophosphate + Malonyl-CoA (R00742, EC 6.4.1.2). Catalysed by acetyl-CoA carboxylase, biotin carboxylase subunit: O3M_02730; acetyl-CoA carboxylase carboxyl transferase subunit alpha: O3M_20545; acetyl-CoA carboxylase carboxyl transferase subunit beta: O3M_07865; acetyl-CoA carboxylase biotin carboxyl carrier protein: O3M_02735.
- (S)-Methylmalonyl-CoA => Propanoyl-CoA. (S)-Methylmalonyl-CoA <=> Propanoyl-CoA + CO2 (R00923, EC 4.1.1.-). Catalysed by methylmalonyl-CoA decarboxylase: O3M_04920.
- Succinate <=> Succinyl-CoA. ATP + Succinate + CoA <=> ADP + Orthophosphate + Succinyl-CoA (R00405, EC 6.2.1.5). Catalysed by succinyl-CoA synthetase alpha subunit: O3M_17980; succinyl-CoA synthetase beta subunit: sucC (O3M_17985).
- Glycerone phosphate => Methylglyoxal. Glycerone phosphate <=> Methylglyoxal + Orthophosphate (R01016, EC 4.2.3.3). Catalysed by methylglyoxal synthase: mgsA (O3M_16500).
- Methylglyoxal => Hydroxyacetone. Methylglyoxal + NADPH + H+ <=> Hydroxyacetone + NADP+ (R02528, EC 1.1.1.-). Catalysed by NADP-dependent alcohol dehydrogenase: O3M_03905.
- Hydroxyacetone => Propane-1,2-diol. Propane-1,2-diol + NAD+ <=> Hydroxyacetone + NADH + H+ (R10717, EC 1.1.1.6). Catalysed by glycerol dehydrogenase: gldA (O3M_24020).
- Propane-1,2-diol <=> (S)-Lactaldehyde. Propane-1,2-diol + NAD+ <=> (S)-Lactaldehyde + NADH + H+ (R02257, EC 1.1.1.77). Catalysed by lactaldehyde reductase: O3M_05545.
- Methylglyoxal => Hydroxyacetone. Methylglyoxal + NADH + H+ <=> Hydroxyacetone + NAD+ (R10718, EC 1.1.1.-). Catalysed by methylglyoxal reductase: O3M_11075.
- (S)-Lactaldehyde <=> Methylglyoxal. (S)-Lactaldehyde + NAD+ <=> Methylglyoxal + NADH + H+ (R10715, EC 1.1.1.6). Catalysed by glycerol dehydrogenase: gldA.

This pathway is Propanoate metabolism - Escherichia coli O104:H4 2009EL-2050 (EAEC).
KEGG pathway esm00640
Class: Metabolism > Carbohydrate metabolism

Modules complete in this genome
- Methylcitrate cycle (M00982)
